A KEGG organism pathway
Organism: Paenibacillus mucilaginosus K02 (Prokaryotes > Bacteria > Bacilli > Paenibacillus)
Genes are placed on KEGG's reference pathway by orthology. The organism may not use every step.

Reaction sequence 1:
1) D-Fructose 6-phosphate <=> D-Mannose 6-phosphate. D-Mannose 6-phosphate <=> D-Fructose 6-phosphate (R00772, EC 5.3.1.8). Catalysed by mannose-6-phosphate isomerase: B2K_03210.
2) D-Mannose 6-phosphate <=> D-Mannose 1-phosphate (R01818, EC 5.4.2.8). Catalysed by mannose-1-phosphate guanylyltransferase / phosphomannomutase: B2K_03380.
3) D-Mannose 1-phosphate => GDP-mannose. GTP + D-Mannose 1-phosphate <=> Diphosphate + GDP-mannose (R00885, EC 2.7.7.13). Catalysed by mannose-1-phosphate guanylyltransferase: B2K_32085, B2K_18230; mannose-1-phosphate guanylyltransferase / phosphomannomutase: B2K_03380.

Reaction sequence 2:
1) GDP-mannose => GDP-4-dehydro-6-deoxy-D-mannose. GDP-mannose <=> GDP-4-dehydro-6-deoxy-D-mannose + H2O (R00888, EC 4.2.1.47). Catalysed by GDPmannose 4,6-dehydratase: B2K_32165.
2) GDP-4-dehydro-6-deoxy-D-mannose <=> GDP-6-deoxy-D-mannose. GDP-6-deoxy-D-mannose + NAD+ <=> GDP-4-dehydro-6-deoxy-D-mannose + NADH + H+ (R03397, EC 1.1.1.281). Catalysed by GDP-4-dehydro-6-deoxy-D-mannose reductase: B2K_18235, B2K_31225. Alternatively: GDP-6-deoxy-D-mannose + NADP+ <=> GDP-4-dehydro-6-deoxy-D-mannose + NADPH + H+ (R03399, EC 1.1.1.281). Catalysed by GDP-4-dehydro-6-deoxy-D-mannose reductase: B2K_18235, B2K_31225.

Further reactions:
GDP-4-dehydro-6-deoxy-D-mannose => GDP-L-fucose. GDP-L-fucose + NADP+ <=> GDP-4-dehydro-6-deoxy-D-mannose + NADPH + H+ (R05692, EC 1.1.1.271). Catalysed by GDP-L-fucose synthase: B2K_32170.
D-Fructose => D-Fructose 6-phosphate. ATP + D-Fructose <=> ADP + D-Fructose 6-phosphate (R00760, EC 2.7.1.4). Catalysed by fructokinase: B2K_09020.
D-Fructose 6-phosphate => D-Fructose 1,6-bisphosphate. ATP + D-Fructose 6-phosphate <=> ADP + D-Fructose 1,6-bisphosphate (R00756, EC 2.7.1.11). Catalysed by 6-phosphofructokinase 1: B2K_09650.
D-Fructose 1,6-bisphosphate => D-Fructose 6-phosphate. D-Fructose 1,6-bisphosphate + H2O <=> D-Fructose 6-phosphate + Orthophosphate (R00762, EC 3.1.3.11). Catalysed by fructose-1,6-bisphosphatase II: glpX (B2K_04720).
D-Fructose 1,6-bisphosphate <=> D-Glyceraldehyde 3-phosphate. D-Fructose 1,6-bisphosphate <=> Glycerone phosphate + D-Glyceraldehyde 3-phosphate (R01068, EC 4.1.2.13). Catalysed by fructose-bisphosphate aldolase, class II: B2K_29180, B2K_36220.
D-Glyceraldehyde 3-phosphate <=> Glycerone phosphate (R01015, EC 5.3.1.1). Catalysed by triosephosphate isomerase (TIM): tpiA (B2K_01015).
D-Fructose 1-phosphate <=> Glycerone phosphate + D-Glyceraldehyde (R02568, EC 4.1.2.13). Catalysed by fructose-bisphosphate aldolase, class II: B2K_29180, B2K_36220.
D-Fructose 1-phosphate => D-Fructose 1,6-bisphosphate. ATP + D-Fructose 1-phosphate <=> ADP + D-Fructose 1,6-bisphosphate (R13203, EC 2.7.1.56). Catalysed by 1-phosphofructokinase: B2K_06640.
D-Fructose => D-Fructose 1-phosphate. Protein N(pi)-phospho-L-histidine + D-Fructose <=> Protein histidine + D-Fructose 1-phosphate (R03232, EC 2.7.1.202). Catalysed by fructose PTS system EIIA component: B2K_06650; fructose PTS system EIIBC or EIIC component: B2K_06645.
1,4-beta-D-Mannan => D-Mannose. 1,4-beta-D-Mannan + (n-1) H2O <=> n D-Mannose (R01332, EC 3.2.1.78). Catalysed by mannan endo-1,4-beta-mannosidase: B2K_19295, B2K_21035, B2K_12170, B2K_08365, B2K_21240; mannan endo-1,4-beta-mannosidase: B2K_25460.
Fructan => D-Fructose. Fructan(n+1) + H2O <=> D-Fructose + Fructan(n) (R00879, EC 3.2.1.80). Catalysed by fructan beta-fructosidase: B2K_11670, B2K_11145, B2K_11455, B2K_11150.
L-Rhamnose <=> L-Rhamnulose (R02437, EC 5.3.1.14). Catalysed by L-rhamnose isomerase / sugar isomerase: B2K_29510.
L-Rhamnulose => L-Rhamnulose 1-phosphate. ATP + L-Rhamnulose <=> ADP + L-Rhamnulose 1-phosphate (R03014, EC 2.7.1.5). Catalysed by rhamnulokinase: B2K_29505.
2,4-Diketo-3-deoxy-L-fuconate => (S)-Lactate. 2,4-Diketo-3-deoxy-L-fuconate + H2O <=> (S)-Lactate + Pyruvate (R10691, EC 3.7.1.26). Catalysed by 2,4-didehydro-3-deoxy-L-rhamnonate hydrolase: B2K_01270.
D-Sorbitol <=> D-Fructose. D-Sorbitol + NAD+ <=> D-Fructose + NADH + H+ (R00875, EC 1.1.1.14). Catalysed by L-iditol 2-dehydrogenase: B2K_12040, B2K_11890.
alpha-D-Glucose <=> D-Fructose (R00878, EC 5.3.1.5). Catalysed by xylose isomerase: B2K_33680.
L-Fucose <=> L-Fuculose (R03163, EC 5.3.1.25, 5.3.1.3). Catalysed by L-fucose/D-arabinose isomerase: fucI (B2K_21345).
L-Fuculose 1-phosphate => (S)-Lactaldehyde + Glycerone phosphate. L-Fuculose 1-phosphate <=> Glycerone phosphate + (S)-Lactaldehyde (R02262, EC 4.1.2.17). Catalysed by L-fuculose-phosphate aldolase: B2K_29530.
D-Allose 6-phosphate <=> D-Allulose 6-phosphate (R09030, EC 5.3.1.6). Catalysed by ribose 5-phosphate isomerase B: B2K_00180.
L-Fucono-1,5-lactone => L-Fuconate. L-Fucono-1,5-lactone + H2O <=> L-Fuconate (R10689, EC 3.1.1.120). Catalysed by L-fucono-1,5-lactonase: B2K_20140.
D-Mannitol 1-phosphate <=> D-Fructose 6-phosphate. D-Mannitol 1-phosphate + NAD+ <=> D-Fructose 6-phosphate + NADH + H+ (R00758, EC 1.1.1.17). Catalysed by mannitol-1-phosphate 5-dehydrogenase: B2K_01485.
Mannitol => D-Mannitol 1-phosphate. Protein N(pi)-phospho-L-histidine + Mannitol <=> Protein histidine + D-Mannitol 1-phosphate (R02704, EC 2.7.1.197). Catalysed by mannitol PTS system EIIA component: B2K_01480.

This pathway is Fructose and mannose metabolism - Paenibacillus mucilaginosus K02.
KEGG pathway pmw00051
Class: Metabolism > Carbohydrate metabolism

Modules complete in this genome:
GDP-L-Fuc biosynthesis, GDP-Man => GDP-L-Fuc (M01016)
GDP-Man biosynthesis, Fru-6P => GDP-Man (M01000)
GDP-D-Rha biosynthesis, GDP-Man => GDP-D-Rha (M01018)
